Reactions with no subsystem in Enterococcus faecium UAA825
Subsystem of AGORA2 Enterococcus faecium UAA825, a genome-scale metabolic model of Enterococcus faecium UAA825, version 2.01. It holds 6 reactions and 6 genes.

reaction | equation | compartment | EC | gene rule | PMID
ATPS4: ATP synthase (four protons for one ATP) | ADP [cytosol] + 4 H+ [extracellular space] + phosphate [cytosol] -> ATP [cytosol] + H2O [cytosol] + 3 H+ [cytosol] | several | 3.6.3.14 | SKM_RS15120 and unknown gene and SKM_RS15105 and SKM_RS15100 and unknown gene and SKM_RS15115 and unknown gene and SKM_RS15110 and unknown gene | -
FRDO: frdo | Reduced ferredoxin + NADP+ -> Oxidized ferredoxin + H+ + NADPH | cytosol | 1.18.1.2 | - | -
NADH10: NADH dehydrogenase (menaquinone-8 & 0 protons) | H+ + Menaquinone 8 + NADH -> Menaquinol 8 + NAD+ | cytosol | 1.6.5.3 | SKM_RS08280 | -
NADH5: NADH dehydrogenase (ubiquinone-8 ) | H+ + NADH + Ubiquinone-8 -> NAD+ + Ubiquinol-8 | cytosol | 1.6.5.3 | SKM_RS08280 | -
NADH9: NADH dehydrogenase (demethylmenaquinone-8 & 0 protons) | 2-Demethylmenaquinone 8 + H+ + NADH -> 2-Demethylmenaquinol 8 + NAD+ | cytosol | 1.6.5.3 | SKM_RS08280 | -
bio1 | 0.0079397 10-Formyltetrahydrofolate + 0.0079397 2-Demethylmenaquinone 8 + 0.0079397 5-Methyltetrahydrofolate + 0.0079397 acyl carrier protein + 0.0018061 Peptidoglycan polymer (n subunits) + 0.0079397 Adenosylcobalamin + 0.0018061 Anteisoheptadecanoyllipoteichoic acid (n=24), linked, unsubstituted + 0.0018061 Anteisoheptadecanoyllipoteichoic acid (n=24), linked, N-acetyl-D-glucosamine + 0.0018061 Anteisoheptadecanoyllipoteichoic acid (n=24), linked, D-alanine substituted + 0.0018061 Anteisoheptadecanoyllipoteichoic acid (n=24), linked, glucose substituted + 0.26756 L-alanine + 0.0079397 S-Adenosyl-L-methionine + 0.1934 L-arginine + 0.14833 L-asparagine + 0.14833 L-aspartate + 41.2914 ATP + 0.0079397 calcium(2+) + 0.0079397 Chloride + 0.0085871 cardiolipin (tetraoctadecanoyl, n-C18:0) + 0.0085871 cardiolipin (14-methyl-hexadecanoyl, anteiso-C17) + 0.0085871 cardiolipin (15-methyl-hexadecanoyl, iso-C17) + 0.0079397 CoA + 0.0079397 Co2+ + 0.026124 CTP + 0.0079397 Cu2+ + 0.056954 L-cysteine + 0.016502 dATP + 0.010374 dCTP + 0.010374 dGTP + DNA replication + 0.016502 dTTP + 0.0079397 FAD + 0.0079397 Fe2+ + 0.0079397 Fe3+ + 0.261 L-glutamine + 0.261 L-glutamate + 0.40933 Glycine + 0.0018061 glycerol teichoic acid (n=45), linked, unsubstituted + 0.0018061 glycerol teichoic acid (n=45), linked, D-ala substituted + 0.0018061 glycerol teichoic acid (n=45), linked, glucose substituted + 0.0079397 Reduced glutathione + 0.042403 GTP + 41.257 H+ + 0.081948 L-histidine + 0.0018061 Isoheptadecanoyllipoteichoic acid (n=24), linked, unsubstituted + 0.0018061 Isoheptadecanoyllipoteichoic acid (n=24), linked, N-acetyl-D-glucosamine + 0.0018061 Isoheptadecanoyllipoteichoic acid (n=24), linked, D-alanine substituted + 0.0018061 Isoheptadecanoyllipoteichoic acid (n=24), linked, glucose substituted + 0.27043 L-isoleucine + 0.0079397 potassium + 0.34746 L-leucine + 0.3237 L-lysine + 0.1135 L-methionine + 0.0079397 magnesium + 0.0079397 Mn2+ + 0.0079397 Menaquinone 8 + 0.0079397 NAD+ + 0.0079397 NADP+ + 0.0085871 phosphatidylethanolamine (dioctadecanoyl, n-C18:0) + 0.0085871 Phosphatidylethanolamine (14-methyl-hexadecanoyl, anteiso-C17) + 0.0085871 Phosphatidylethanolamine (15-methyl-hexadecanoyl, iso-C17) + 0.0085871 Phosphatidylglycerol (dioctadecanoyl, n-C18:0) + 0.0085871 Phosphatidylglycerol (14-methyl-hexadecanoyl, anteiso-C17) + 0.0085871 Phosphatidylglycerol (15-methyl-hexadecanoyl, iso-C17) + 0.17619 L-phenylalanine + 0.0079397 Protoheme + 0.16103 L-proline + Protein biosynthesis + 0.0079397 Putrescine + 0.0079397 Pyridoxal 5-phosphate + 0.0079397 Ubiquinone-8 + 0.0079397 Riboflavin + RNA transcription + 0.21675 L-serine + 0.0079397 Siroheme + 0.0079397 sulfate + 0.0079397 Spermidine + 0.0018061 Stearoyllipoteichoic acid (n=24), linked, unsubstituted + 0.0018061 Stearoyllipoteichoic acid (n=24), linked, N-acetyl-D-glucosamine + 0.0018061 Stearoyllipoteichoic acid (n=24), linked, D-alanine substituted + 0.0018061 Stearoyllipoteichoic acid (n=24), linked, glucose substituted + 0.0018061 minor teichoic acid (acetylgalactosamine glucose phosphate, n=30) + 0.0079397 5,6,7,8-Tetrahydrofolate + 0.0079397 Thiamine diphosphate + 0.18684 L-threonine + 0.054496 L-tryptophan + 0.11104 L-tyrosine + 0.0018061 Undecaprenyl diphosphate + 0.028225 UTP + 0.30772 L-valine + 0.0079397 Zinc -> 0.0072242 Peptidoglycan polymer (n-1 subunits) + 41.257 ADP + 0.0079397 apoprotein + Produced biomass + 0.0079397 Cobinamide + 0.0079397 5,6-Dimethylbenzimidazole + 45.354 H2O + 41.2491 phosphate + 0.1849 Diphosphate | cytosol | - | - | -

Genes: SKM_RS15120, SKM_RS15105, SKM_RS15100, SKM_RS15115, SKM_RS15110, SKM_RS08280